Reactions with no subsystem in Ruminococcus sp. CAG:624 & UBA6407 & UBA4697 (metagenomic species pangenome msp_0752) (part 3 of 3)
Subsystem of Gut microbiome atlas model msp_0752, a genome-scale metabolic model of Ruminococcus sp. CAG:624 & UBA6407 & UBA4697 (metagenomic species pangenome msp_0752). It holds 436 reactions.

reaction | equation | compartment | EC | gene rule | PMID
rxn07989: 3-oxoacyl-[acyl-carrier-protein] reductase (n-C14:1) | NADPH + H+ + 3-oxo-cis-myristol-7-eoyl-[acyl-carrier protein] => NADP + (R)-3-hydroxy-cis-myristol-7-eoyl-[acyl-carrier protein] | cytosol | 1.1.1.100 | - | -
rxn07991: 3-oxoacyl-[acyl-carrier-protein] reductase (n-C16:1) | NADPH + H+ + 3-oxo-cis-palm-9-eoyl-[acyl-carrier protein] => NADP + (R)-3-hydroxy-cis-palm-9-eoyl-[acyl-carrier protein] | cytosol | 1.1.1.100 | - | -
rxn07992: 3-oxoacyl-[acyl-carrier-protein] reductase (n-C18:0) | NADPH + H+ + 3-Oxooctadecanoyl-[acyl-carrier protein] => NADP + R-3-Hydroxyoctadecanoyl-acyl-carrierprotein- | cytosol | 1.1.1.100 | - | -
rxn07993: 3-oxoacyl-[acyl-carrier-protein] reductase (n-C18:1) | NADPH + H+ + 3-oxo-cis-vacc-11-enoyl-[acyl-carrier protein] => NADP + (R)-3-hydroxy-cis-vacc-11-enoyl-[acyl-carrier protein] | cytosol | 1.1.1.100 | - | -
rxn07994: 3-oxoacyl-[acyl-carrier-protein] reductase (n-C4:0) | NADPH + H+ + Acetoacetyl-ACP => NADP + (R)-3-Hydroxyacyl-[acyl-carrier protein] | cytosol | 1.1.1.100 | - | -
rxn08025: Arbutin 6-phosphate glucohydrolase | H2O + Arbutin-6P => D-glucose-6-phosphate + Quinol | cytosol | 3.2.1.86 | - | -
rxn08180: Biotin synthase | S-Adenosyl-L-methionine + S + Dethiobiotin => L-Methionine + H+ + BIOT + 5'-Deoxyadenosine | cytosol | 2.8.1.6 | - | -
rxn08294: diacylglycerol kinase (n-C12:0) | ATP + 1,2-Diacyl-sn-glycerol didodecanoyl => ADP + 1,2-didodecanoyl-sn-glycerol 3-phosphate | cytosol | 2.7.1.107 | - | -
rxn08295: diacylglycerol kinase (n-C14:0) | ATP + 1,2-Diacyl-sn-glycerol ditetradecanoyl => ADP + 1,2-ditetradecanoyl-sn-glycerol 3-phosphate | cytosol | 2.7.1.107 | - | -
rxn08296: diacylglycerol kinase (n-C14:1) | ATP + 1,2-Diacyl-sn-glycerol ditetradec-7-enoyl => ADP + 1,2-ditetradec-7-enoyl-sn-glycerol 3-phosphate | cytosol | 2.7.1.107 | - | -
rxn08297: diacylglycerol kinase (n-C16:0) | ATP + 1,2-Diacyl-sn-glycerol dihexadecanoyl => ADP + 1,2-dihexadecanoyl-sn-glycerol 3-phosphate | cytosol | 2.7.1.107 | - | -
rxn08298: diacylglycerol kinase (n-C16:1) | ATP + 1,2-Diacyl-sn-glycerol dihexadec-9-enoyl => ADP + 1,2-dihexadec-9-enoyl-sn-glycerol 3-phosphate | cytosol | 2.7.1.107 | - | -
rxn08299: diacylglycerol kinase (n-C18:0) | ATP + 1,2-Diacyl-sn-glycerol dioctadecanoyl => ADP + 1,2-dioctadecanoyl-sn-glycerol 3-phosphate | cytosol | 2.7.1.107 | - | -
rxn08300: diacylglycerol kinase (n-C18:1) | ATP + 1,2-Diacyl-sn-glycerol dioctadec-11-enoyl => ADP + 1,2-dioctadec-11-enoyl-sn-glycerol 3-phosphate | cytosol | 2.7.1.107 | - | -
rxn08386: enoyl-[acyl-carrier-protein] reductase (NADH) (n-C12:1) | NADH + H+ + trans-3-cis-5-dodecenoyl-[acyl-carrier protein] => NAD + cis-dodec-5-enoyl-[acyl-carrier protein] | cytosol | 1.3.1.9 | - | -
rxn08387: enoyl-[acyl-carrier-protein] reductase (NADPH) (n-C12:1) | NADPH + H+ + trans-3-cis-5-dodecenoyl-[acyl-carrier protein] => NADP + cis-dodec-5-enoyl-[acyl-carrier protein] | cytosol | 1.3.1.10 | - | -
rxn08390: enoyl-[acyl-carrier-protein] reductase (NADH) (n-C14:1) | NADH + H+ + trans-3-cis-7-myristoleoyl-[acyl-carrier protein] => NAD + Tetradecenoyl-ACP | cytosol | 1.3.1.9 | - | -
rxn08391: enoyl-[acyl-carrier-protein] reductase (NADPH) (n-C14:1) | NADPH + H+ + trans-3-cis-7-myristoleoyl-[acyl-carrier protein] => NADP + Tetradecenoyl-ACP | cytosol | 1.3.1.10 | - | -
rxn08394: enoyl-[acyl-carrier-protein] reductase (NADH) (n-C16:1) | NADH + H+ + trans-3-cis-9-palmitoleoyl-[acyl-carrier protein] => NAD + Hexadecenoyl-ACP | cytosol | 1.3.1.9 | - | -
rxn08395: enoyl-[acyl-carrier-protein] reductase (NADPH) (n-C16:1) | NADPH + H+ + trans-3-cis-9-palmitoleoyl-[acyl-carrier protein] => NADP + Hexadecenoyl-ACP | cytosol | 1.3.1.10 | - | -
rxn08396: enoyl-[acyl-carrier-protein] reductase (NADH) (n-C18:0) | NADH + H+ + trans-octadec-2-enoyl-[acyl-carrier protein] => NAD + Octadecanoyl-ACP | cytosol | 1.3.1.9 | - | -
rxn08397: enoyl-[acyl-carrier-protein] reductase (NADPH) (n-C18:0) | NADPH + H+ + trans-octadec-2-enoyl-[acyl-carrier protein] => NADP + Octadecanoyl-ACP | cytosol | 1.3.1.10 | - | -
rxn08398: enoyl-[acyl-carrier-protein] reductase (NADH) (n-C18:1) | NADH + H+ + trans-3-cis-11-vacceoyl-[acyl-carrier protein] => NAD + Octadecenoyl-ACP | cytosol | 1.3.1.9 | - | -
rxn08399: enoyl-[acyl-carrier-protein] reductase (NADPH) (n-C18:1) | NADPH + H+ + trans-3-cis-11-vacceoyl-[acyl-carrier protein] => NADP + Octadecenoyl-ACP | cytosol | 1.3.1.10 | - | -
rxn08413: 3-hydroxyacyl-CoA dehydratase (3-hydroxyoctadecanoyl-CoA) | H2O + (2E)-Octadecenoyl-CoA => (S)-3-Hydroxyoctadecanoyl-CoA | cytosol | 4.2.1.17 | - | -
rxn08700: 3-hydroxyacyl-CoA dehydrogenase (3-oxooctadecanoyl-CoA) | NAD + (S)-3-Hydroxyoctadecanoyl-CoA <=> NADH + H+ + 3-Oxostearoyl-CoA | cytosol | 1.1.1.35 | - | -
rxn08448: fatty-acid-CoA ligase (decanoate transport via vectoral Co-A coupling) | ATP + CoA + H+ + Decanoate => PPi + AMP + Decanoyl-CoA | cytosol | 6.2.1.3 | - | -
rxn08456: fatty-acid-CoA ligase (hexanoate transport via vectoral Co-A coupling) | ATP + CoA + H+ + Hexanoate => PPi + AMP + Hexanoyl-CoA | cytosol | 6.2.1.3 | - | -
rxn08457: fatty-acid-CoA ligase (octanoate transport via vectoral Co-A coupling) | ATP + CoA + H+ + octanoate => PPi + AMP + Octanoyl-CoA | cytosol | 6.2.1.3 | - | -
rxn08668: Glycerophosphodiester phosphodiesterase (Glycerophosphoserine) | H2O + Glycerophosphoserine => L-Serine + Glycerol-3-phosphate | cytosol | 3.1.4.46 | - | -
rxn10111: Phosphatidylserine syntase (Ecoli) | L-Serine + CDP-diacylglycerol => CMP + phosphatidylserine (Ecoli) | cytosol | 2.7.8.8 | - | -
rxn10110: Phosphatidylserine decarboxylase (Ecoli) | H+ + phosphatidylserine (Ecoli) => CO2 + Phosphatidylethanolamine (Ecoli) | cytosol | 4.1.1.65 | - | -
rxn08803: Lysophospholipase L1 (2-acylglycerophosphoethanolamine, n-C12:0) (periplasm) | H2O + 1-Acyl-sn-glycero-3-phosphoethanolamine dodecanoyl => H+ + Glycerophosphoethanolamine + ddca | cytosol | 3.1.1.5 | - | -
rxn08804: Lysophospholipase L1 (2-acylglycerophosphoethanolamine, n-C14:0) (periplasm) | H2O + 1-Acyl-sn-glycero-3-phosphoethanolamine tetradecanoyl => H+ + Glycerophosphoethanolamine + Myristic acid | cytosol | 3.1.1.5 | - | -
rxn08805: Lysophospholipase L1 (2-acylglycerophosphoethanolamine, n-C14:1) (periplasm) | H2O + 1-Acyl-sn-glycero-3-phosphoethanolamine tetradec-7-enoyl => H+ + Glycerophosphoethanolamine + tetradecenoate | cytosol | 3.1.1.5 | - | -
rxn08806: Lysophospholipase L1 (2-acylglycerophosphoethanolamine, n-C16:0) (periplasm) | H2O + 1-Acyl-sn-glycero-3-phosphoethanolamine hexadecanoyl => H+ + Palmitate + Glycerophosphoethanolamine | cytosol | 3.1.1.5 | - | -
rxn08807: Lysophospholipase L1 (2-acylglycerophosphoethanolamine, n-C16:1) (periplasm) | H2O + 1-Acyl-sn-glycero-3-phosphoethanolamine hexadec-9-enoyl => H+ + Glycerophosphoethanolamine + hexadecenoate | cytosol | 3.1.1.5 | - | -
rxn08808: Lysophospholipase L1 (2-acylglycerophosphoethanolamine, n-C18:0) (periplasm) | H2O + H+ + L-2-Lysophosphatidylethanolamine => Glycerophosphoethanolamine + ocdca | cytosol | 3.1.1.5 | - | -
rxn08809: Lysophospholipase L1 (2-acylglycerophosphoethanolamine, n-C18:1) (periplasm) | H2O + L-2-Lysophosphatidylethanolamine => H+ + Glycerophosphoethanolamine + octadecenoate | cytosol | 3.1.1.5 | - | -
rxn08810: Lysophospholipase L1 (2-acylglycerophosphoglycerol, n-C12:0) (periplasm) | H2O + 1-Acyl-sn-glycero-3-phosphoglycerol dodecanoyl => H+ + ddca + Glycerophosphoglycerol | cytosol | 3.1.1.5 | - | -
rxn08669: Glycerophosphodiester phosphodiesterase (Glycerophosphoglycerol) | H2O + Glycerophosphoglycerol => Glycerol-3-phosphate + Glycerol | cytosol | 3.1.4.46 | - | -
rxn08811: Lysophospholipase L1 (2-acylglycerophosphoglycerol, n-C14:0) (periplasm) | H2O + 1-Acyl-sn-glycero-3-phosphoglycerol tetradecanoyl => H+ + Glycerophosphoglycerol + Myristic acid | cytosol | 3.1.1.5 | - | -
rxn08812: Lysophospholipase L1 (2-acylglycerophosphoglycerol, n-C14:1) (periplasm) | H2O + 1-Acyl-sn-glycero-3-phosphoglycerol tetradec-7-enoyl => H+ + Glycerophosphoglycerol + tetradecenoate | cytosol | 3.1.1.5 | - | -
rxn08813: Lysophospholipase L1 (2-acylglycerophosphoglycerol, n-C16:0) (periplasm) | H2O + 1-Acyl-sn-glycero-3-phosphoglycerol hexadecanoyl => H+ + Palmitate + Glycerophosphoglycerol | cytosol | 3.1.1.5 | - | -
rxn08814: Lysophospholipase L1 (2-acylglycerophosphoglycerol, n-C16:1) (periplasm) | H2O + 1-Acyl-sn-glycero-3-phosphoglycerol hexadec-9-enoyl => H+ + Glycerophosphoglycerol + hexadecenoate | cytosol | 3.1.1.5 | - | -
rxn08815: Lysophospholipase L1 (2-acylglycerophosphoglycerol, n-C18:0) (periplasm) | H2O + 1-Acyl-sn-glycero-3-phosphoglycerol octadecanoyl => H+ + ocdca + Glycerophosphoglycerol | cytosol | 3.1.1.5 | - | -
rxn08816: Lysophospholipase L1 (2-acylglycerophosphoglycerol, n-C18:1) (periplasm) | H2O + 1-Acyl-sn-glycero-3-phosphoglycerol octadec-11-enoyl => H+ + Glycerophosphoglycerol + octadecenoate | cytosol | 3.1.1.5 | - | -
rxn08817: Lysophospholipase L2 (2-acylglycerophosphotidate, n-C12:0) | H2O + 2-dodecanoyl-sn-glycerol 3-phosphate => H+ + Glycerol-3-phosphate + ddca | cytosol | 3.1.1.5 | - | -
rxn08818: Lysophospholipase L2 (2-acylglycerophosphotidate, n-C14:0) | H2O + 2-tetradecanoyl-sn-glycerol 3-phosphate => H+ + Glycerol-3-phosphate + Myristic acid | cytosol | 3.1.1.5 | - | -
rxn08819: Lysophospholipase L2 (2-acylglycerophosphotidate, n-C14:1) | H2O + 2-tetradec-7-enoyl-sn-glycerol 3-phosphate => H+ + Glycerol-3-phosphate + tetradecenoate | cytosol | 3.1.1.5 | - | -
rxn08820: Lysophospholipase L2 (2-acylglycerophosphotidate, n-C16:0) | H2O + 2-hexadecanoyl-sn-glycerol 3-phosphate => H+ + Glycerol-3-phosphate + Palmitate | cytosol | 3.1.1.5 | - | -
rxn08821: Lysophospholipase L2 (2-acylglycerophosphotidate, n-C16:1) | H2O + 2-hexadec-9-enoyl-sn-glycerol 3-phosphate => H+ + Glycerol-3-phosphate + hexadecenoate | cytosol | 3.1.1.5 | - | -
rxn08822: Lysophospholipase L2 (2-acylglycerophosphotidate, n-C18:0) | H2O + 2-octadecanoyl-sn-glycerol 3-phosphate => H+ + Glycerol-3-phosphate + ocdca | cytosol | 3.1.1.5 | - | -
rxn08823: Lysophospholipase L2 (2-acylglycerophosphotidate, n-C18:1) | H2O + 2-octadec-11-enoyl-sn-glycerol 3-phosphate => H+ + Glycerol-3-phosphate + octadecenoate | cytosol | 3.1.1.5 | - | -
rxn08838: Lysophospholipase L2 (2-acylglycerophosphoethanolamine, n-C12:0) | H2O + 2-Acyl-sn-glycero-3-phosphoethanolamine dodecanoyl => H+ + Glycerophosphoethanolamine + ddca | cytosol | 3.1.1.5 | - | -
rxn08839: Lysophospholipase L2 (2-acylglycerophosphoethanolamine, n-C14:0) | H2O + 2-Acyl-sn-glycero-3-phosphoethanolamine tetradecanoyl => H+ + Glycerophosphoethanolamine + Myristic acid | cytosol | 3.1.1.5 | - | -
rxn08840: Lysophospholipase L2 (2-acylglycerophosphoethanolamine, n-C14:1) | H2O + 2-Acyl-sn-glycero-3-phosphoethanolamine tetradec-7-enoyl => H+ + Glycerophosphoethanolamine + tetradecenoate | cytosol | 3.1.1.5 | - | -
rxn08841: Lysophospholipase L2 (2-acylglycerophosphoethanolamine, n-C16:0) | H2O + 2-Acyl-sn-glycero-3-phosphoethanolamine (n-C16:0) => H+ + Palmitate + Glycerophosphoethanolamine | cytosol | 3.1.1.5 | - | -
rxn08842: Lysophospholipase L2 (2-acylglycerophosphoethanolamine, n-C16:1) | H2O + 2-Acyl-sn-glycero-3-phosphoethanolamine hexadec-9-enoyl => H+ + Glycerophosphoethanolamine + hexadecenoate | cytosol | 3.1.1.5 | - | -
rxn08843: Lysophospholipase L2 (2-acylglycerophosphoethanolamine, n-C18:0) | H2O + 2-Acyl-sn-glycero-3-phosphoethanolamine (n-C18:0) => H+ + Glycerophosphoethanolamine + ocdca | cytosol | 3.1.1.5 | - | -
rxn08844: Lysophospholipase L2 (2-acylglycerophosphoethanolamine, n-C18:1) | H2O + 2-Acyl-sn-glycero-3-phosphoethanolamine octadec-11-enoyl => H+ + Glycerophosphoethanolamine + octadecenoate | cytosol | 3.1.1.5 | - | -
rxn08845: Lysophospholipase L2 (2-acylglycerophosphoglycerol, n-C12:0) | H2O + 2-Acyl-sn-glycero-3-phosphoglycerol dodecanoyl => H+ + ddca + Glycerophosphoglycerol | cytosol | 3.1.1.5 | - | -
rxn08846: Lysophospholipase L2 (2-acylglycerophosphoglycerol, n-C14:0) | H2O + 2-Acyl-sn-glycero-3-phosphoglycerol tetradecanoyl => H+ + Glycerophosphoglycerol + Myristic acid | cytosol | 3.1.1.5 | - | -
rxn08847: Lysophospholipase L2 (2-acylglycerophosphoglycerol, n-C14:1) | H2O + 2-Acyl-sn-glycero-3-phosphoglycerol tetradec-7-enoyl => H+ + Glycerophosphoglycerol + tetradecenoate | cytosol | 3.1.1.5 | - | -
rxn08848: Lysophospholipase L2 (2-acylglycerophosphoglycerol, n-C16:0) | H2O + 2-Acyl-sn-glycero-3-phosphoglycerol hexadecanoyl => H+ + Palmitate + Glycerophosphoglycerol | cytosol | 3.1.1.5 | - | -
rxn08849: Lysophospholipase L2 (2-acylglycerophosphoglycerol, n-C16:1) | H2O + 2-Acyl-sn-glycero-3-phosphoglycerol hexadec-9-enoyl => H+ + Glycerophosphoglycerol + hexadecenoate | cytosol | 3.1.1.5 | - | -
rxn08850: Lysophospholipase L2 (2-acylglycerophosphoglycerol, n-C18:0) | H2O + 2-Acyl-sn-glycero-3-phosphoglycerol octadecanoyl => H+ + ocdca + Glycerophosphoglycerol | cytosol | 3.1.1.5 | - | -
rxn08851: Lysophospholipase L2 (2-acylglycerophosphoglycerol, n-C18:1) | H2O + 2-Acyl-sn-glycero-3-phosphoglycerol octadec-11-enoyl => H+ + Glycerophosphoglycerol + octadecenoate | cytosol | 3.1.1.5 | - | -
rxn08926: murein L,D-carboxypeptidase (murein5px4p) (periplasm) | H2O + two disacharide linked murein units, pentapeptide crosslinked tetrapeptide (A2pm->D-ala) (middle of chain) <=> Ala-Ala + two disacharide linked murein units, tripeptide crosslinked tetrapeptide (A2pm->D-ala) (middle of chain) | cytosol | 3.4.17.13 | - | -
rxn08928: murein L,D-carboxypeptidase (murein5p5p) (periplasm) | H2O + two linked disacharide pentapeptide murein units (uncrosslinked, middle of chain) <=> Ala-Ala + two linked disacharide pentapeptide and tripeptide murein units (uncrosslinked, middle of chain) | cytosol | 3.4.17.13 | - | -
rxn09010: 5'-nucleotidase (dIMP) | H2O + dIMP => Phosphate + H+ + Deoxyinosine | cytosol | 3.1.3.5 | - | -
rxn09016: Nucleoside triphosphate tripolyhydrolase | H2O + GTP => H+ + Guanosine + Triphosphate | cytosol | 3.1.5.1 | - | -
rxn09176: polyphosphate kinase | ATP + Phosphate + H+ <=> ADP + PPi | cytosol | 2.7.4.1 | - | -
rxn09341: UDP-N-acetyl-D-glucosamine pyrophosphohydrolase (periplasm) | H2O + UDP-N-acetylglucosamine => UMP + N-Acetyl-D-glucosamine1-phosphate | cytosol | 3.6.1.45 | - | -
rxn09348: UDPgalactose pyrophosphohydrolase | H2O + UDP-galactose => UMP + D-Galactose 1-phosphate | cytosol | 3.6.1.45 | - | -
rxn09355: UDP-D-glucuronate pyrophosphohydrolase (periplasm) | H2O + UDPglucuronate => UMP + D-Glucuronate 1-phosphate | cytosol | 3.6.1.45 | - | -
rxn09399: 1,4-alpha-glucan branching enzyme | Amylose <=> Glycogen | cytosol | 2.4.1.18 | - | -
rxn05740: cpd00155 phosphorylase | Phosphate + H+ + Glycogen <=> Glucose-1-phosphate + glycogen(n-1) | cytosol | 2.4.1.1 | - | -
rxn10363: glycogen phosphorylase | Phosphate + H+ + branching glycogen <=> Glucose-1-phosphate + glycogen(n-1)branch | cytosol | 2.4.1.1 | - | -
rxn08615: glycogen synthase (ADPGlc) | ADPglucose + glycogen(n-1) <=> ADP + Glycogen | cytosol | 2.4.1.21 | - | -
rxn08605: 1,4-alpha-glucan branching enzyme (glycogen -> bglycogen) | Glycogen <=> branching glycogen | cytosol | 2.4.1.18 | - | -
rxn09412: glutamate-5-semialdehyde dehydrogenase | NADH + L-Glutamyl 5-phosphate <=> NAD + Phosphate + L-Glutamate5-semialdehyde | cytosol | 1.2.1.41 | - | -
rxn09445: fatty-acid--CoA ligase (n-C26:0), peroxisomal | ATP + CoA + H+ + hexacosanoate => PPi + AMP + Hexacosanoyl-CoA | cytosol | 6.2.1.3 | - | -
rxn09446: fatty-acid--CoA ligase (n-C24:0), peroxisomal | ATP + CoA + H+ + tetracosanoate => PPi + AMP + Lignoceroyl-CoA | cytosol | 6.2.1.3 | - | -
rxn09447: fatty-acid--CoA ligase (octadecynoate) | ATP + CoA + H+ + octadecynoate => PPi + AMP + Octadecynoyl-CoA | cytosol | 6.2.1.3 | - | -
rxn09461: 3-hydroxyacyl-CoA dehydrogenase (3-oxohexacosyl-CoA), peroxisomal | NADH + H+ + 3-Oxohexacosyl-CoA => NAD + (S)-3-Hydroxyhexacosyl-CoA | cytosol | 1.1.1.35 | - | -
rxn09473: 3-hydroxyacyl-CoA dehydratase (3-hydroxyhexacosyl-CoA), peroxisomal | H2O + trans-Hexacos-2-enoyl-CoA <=> (S)-3-Hydroxyhexacosyl-CoA | cytosol | 4.2.1.17 | - | -
rxn09531: biotin synthase | S + Dethiobiotin => 2 H+ + BIOT | cytosol | 2.8.1.6 | - | -
rxn09633: 4-amino-5-hydroxymethyl-2-methylpyrimidine synthetase | AIR => Phosphate + Glycolaldehyde + Toxopyrimidine | cytosol | - | - | -
rxn09888: cytosine 5-methyltransferase | S-Adenosyl-L-methionine + Cytosine => S-Adenosyl-homocysteine + H+ + 5-Methylcytosine | cytosol | 2.1.1.37 | - | -
rxn09889: dihydroxy-acid dehydratase (2,3-dihydroxy-3-methylpentanoate) | 2,3-Dihydroxy-3-methylvalerate => H2O + (R)-2-Oxo-3-methylpentanoate | cytosol | 4.2.1.9 | - | -
rxn09952: alpha-amylase | Starch <=> Dextrin | cytosol | 3.2.1.1 | - | -
rxn09988: alpha-N-arabinofuranosidase | 2 H2O + Arabinan <=> 3 L-Arabinose | cytosol | 3.2.1.55 | - | -
rxn09992: Salicin 6-phosphate glucohydrolase | H2O + Salicin-6P => D-glucose-6-phosphate + Saligenin | cytosol | 3.2.1.86 | - | -
rxn09995: xylan 1,4-beta-xylosidase | H2O + 1,4-beta-D-Xylan <=> Xylose | cytosol | 3.2.1.37 | - | -
rxn10019: fatty-acid--CoA ligase (Iso-C16:1) | ATP + CoA + Fatty acid (Iso-C16:1) => PPi + AMP + Iso-C16:1 CoA | cytosol | 6.2.1.3 | - | -
rxn10020: fatty-acid--CoA ligase (anteiso-C17:1) | ATP + CoA + Fatty acid (Anteiso-C17:1) => PPi + AMP + Anteiso-C17:1 CoA | cytosol | 6.2.1.3 | - | -
rxn10021: fatty-acid--CoA ligase (Iso-C17:1) | ATP + CoA + Fatty acid (Iso-C17:1) => PPi + AMP + Iso-C17:1 CoA | cytosol | 6.2.1.3 | - | -
rxn10054: dCMP deaminase (CMP) | H2O + CMP + H+ => NH3 + UMP | cytosol | 3.5.4.12 | - | -
rxn10056: NAD kinase (GTP) | NAD + GTP => NADP + GDP | cytosol | 2.7.1.23 | - | -
rxn10058: NAD kinase (dGTP) | NAD + dGTP => NADP + dGDP | cytosol | 2.7.1.23 | - | -
rxn10060: NAD kinase (dTTP) | NAD + TTP => NADP + dTDP | cytosol | 2.7.1.23 | - | -
rxn10192: CDP-glycerol:poly(glycerophosphate) glycerophosphotransferase | 45 CDPglycerol + N-Acetyl-beta-D-mannosaminyl-1,4-N-acetyl-D- glucosaminyldiphosphoundecaprenol => 45 CMP + Prenol-45n teichoic acid | cytosol | 2.7.8.12 | - | -
rxn10232: isoheptadecanoyl-phosphatidylserine decarboxylase | CO2 + Diisoheptadecanoylphosphatidylethanolamine => 2 H+ + Diisoheptadecanoylphosphatidylserine | cytosol | 4.1.1.65 | - | -
rxn10233: anteisoheptadecanoyl-phosphatidylserine decarboxylase | CO2 + Dianteisoheptadecanoylphosphatidylethanolamine => 2 H+ + Dianteisoheptadecanoylphosphatidylserine | cytosol | 4.1.1.65 | - | -
rxn10234: isotetradecanoyl-phosphatidylserine decarboxylase | CO2 + Diisotetradecanoylphosphatidylethanolamine => 2 H+ + Diisotetradecanoylphosphatidylserine | cytosol | 4.1.1.65 | - | -
rxn10235: isopentadecanoyl-phosphatidylserine decarboxylase | CO2 + Diisopentadecanoylphosphatidylethanolamine => 2 H+ + Diisopentadecanoylphosphatidylserine | cytosol | 4.1.1.65 | - | -
rxn10236: anteisopentadecanoyl-phosphatidylserine decarboxylase | CO2 + Dianteisopentadecanoylphosphatidylethanolamine => 2 H+ + Dianteisopentadecanoylphosphatidylserine | cytosol | 4.1.1.65 | - | -
rxn10237: isohexadecanoyl-phosphatidylserine decarboxylase | CO2 + Diisohexadecanoylphosphatidylethanolamine => 2 H+ + Diisohexadecanoylphosphatidylserine | cytosol | 4.1.1.65 | - | -
rxn10253: isoheptadecanoyl-Diacylglycerol kinase | ATP + 1,2-Diisoheptadecanoyl-sn-glycerol => ADP + 1,2-diisoheptadecanoyl-sn-glycerol 3-phosphate | cytosol | 2.7.1.107 | - | -
rxn10254: anteisoheptadecanoyl-Diacylglycerol kinase | ATP + 1,2-Dianteisoheptadecanoyl-sn-glycerol => ADP + 1,2-dianteisoheptadecanoyl-sn-glycerol 3-phosphate | cytosol | 2.7.1.107 | - | -
rxn10255: isotetradecanoyl-Diacylglycerol kinase | ATP + 1,2-Diisotetradecanoyl-sn-glycerol => ADP + 1,2-diisotetradecanoyl-sn-glycerol 3-phosphate | cytosol | 2.7.1.107 | - | -
rxn10256: isopentadecanoyl-Diacylglycerol kinase | ATP + 1,2-Diisopentadecanoyl-sn-glycerol => ADP + 1,2-diisopentadecanoyl-sn-glycerol 3-phosphate | cytosol | 2.7.1.107 | - | -
rxn10257: anteisopentadecanoyl-Diacylglycerol kinase | ATP + 1,2-Dianteisopentadecanoyl-sn-glycerol => ADP + 1,2-dianteisopentadecanoyl-sn-glycerol 3-phosphate | cytosol | 2.7.1.107 | - | -
rxn10258: isohexadecanoyl-Diacylglycerol kinase | ATP + 1,2-Diisohexadecanoyl-sn-glycerol => ADP + 1,2-diisohexadecanoyl-sn-glycerol 3-phosphate | cytosol | 2.7.1.107 | - | -
rxn10289: palmitoyl-lipoteichoic acid synthesis (n=24), linked, unsubstituted | 24 CDPglycerol + Diglucosyl-1,2 dipalmitoylglycerol => 24 CMP + Palmitoyllipoteichoic acid (n=24), linked, unsubstituted | cytosol | 2.7.8.12 | - | -
rxn10290: myristoyl-lipoteichoic acid synthesis (n=24), linked, unsubstituted | 24 CDPglycerol + Diglucosyl-1,2 dimyristoylglycerol => 24 CMP + Myristoyllipoteichoic acid (n=24), linked, unsubstituted | cytosol | 2.7.8.12 | - | -
rxn10291: stearoyl-lipoteichoic acid synthesis (n=24), linked, unsubstituted | 24 CDPglycerol + Diglucosyl-1,2 distearoylglycerol => 24 CMP + Stearoyllipoteichoic acid (n=24), linked, unsubstituted | cytosol | 2.7.8.12 | - | -
rxn10292: isoheptadecanoyl-lipoteichoic acid synthesis (n=24), linked, unsubstituted | 24 CDPglycerol + Diglucosyl-1,2 diisoheptadecanoylglycerol => 24 CMP + Isoheptadecanoyllipoteichoic acid (n=24), linked, unsubstituted | cytosol | 2.7.8.12 | - | -
rxn10293: anteisoheptadecanoyl-lipoteichoic acid synthesis (n=24), linked, unsubstituted | 24 CDPglycerol + Diglucosyl-1,2 dianteisoheptadecanoylglycerol => 24 CMP + Anteisoheptadecanoyllipoteichoic acid (n=24), linked, unsubstituted | cytosol | 2.7.8.12 | - | -
rxn10294: isotetradecanoyl-lipoteichoic acid synthesis (n=24), linked, unsubstituted | 24 CDPglycerol + Diglucosyl-1,2 diisotetradecanoylglycerol => 24 CMP + Isotetradecanoyllipoteichoic acid (n=24), linked, unsubstituted | cytosol | 2.7.8.12 | - | -
rxn10295: isopentadecanoyl-lipoteichoic acid synthesis (n=24), linked, unsubstituted | 24 CDPglycerol + Diglucosyl-1,2 diisopentadecanoylglycerol => 24 CMP + Isopentadecanoyllipoteichoic acid (n=24), linked, unsubstituted | cytosol | 2.7.8.12 | - | -
rxn10296: anteisopentadecanoyl-lipoteichoic acid synthesis (n=24), linked, unsubstituted | 24 CDPglycerol + Diglucosyl-1,2 dianteisopentadecanoylglycerol => 24 CMP + Anteisopentadecanoyllipoteichoic acid (n=24), linked, unsubstituted | cytosol | 2.7.8.12 | - | -
rxn10297: isohexadecanoyl-lipoteichoic acid synthesis (n=24), linked, unsubstituted | 24 CDPglycerol + Diglucosyl-1,2 diisohexadecanoylglycerol => 24 CMP + Isohexadecanoyllipoteichoic acid (n=24), linked, unsubstituted | cytosol | 2.7.8.12 | - | -
rxn10404: fatty-acid--CoA ligase (Iso-C14:0) | ATP + CoA + H+ + fa1 => PPi + AMP + Iso-C14:0 CoA | cytosol | 6.2.1.3 | - | -
rxn10405: fatty-acid--CoA ligase (anteiso-C15:0) | ATP + CoA + H+ + fa4 => PPi + AMP + Anteiso-C15:0 CoA | cytosol | 6.2.1.3 | - | -
rxn10406: fatty-acid--CoA ligase (Iso-C15:0) | ATP + CoA + H+ + fa3 => PPi + AMP + Iso-C15:0 CoA | cytosol | 6.2.1.3 | - | -
rxn10407: fatty-acid--CoA ligase (Iso-C16:0) | ATP + CoA + H+ + fa6 => PPi + AMP + Iso-C16:0 CoA | cytosol | 6.2.1.3 | - | -
rxn10408: fatty-acid--CoA ligase (anteiso-C17:0) | ATP + CoA + H+ + fa12 => PPi + AMP + Anteiso-C17:0 CoA | cytosol | 6.2.1.3 | - | -
rxn10409: fatty-acid--CoA ligase (Iso-C17:0) | ATP + CoA + H+ + fa11 => PPi + AMP + Iso-C17:0 CoA | cytosol | 6.2.1.3 | - | -
rxn11548: S-Adenosyl-L-methionine:tRNA (guanine-N1-)-methyltransferase | S-Adenosyl-L-methionine + tRNA guanine => S-Adenosyl-homocysteine + H+ + tRNA containing N1-methylguanine | cytosol | 2.1.1.31 | - | -
rxn11550: S-Adenosyl-L-methionine:tRNA (guanine-N7-)-methyltransferase | S-Adenosyl-L-methionine + tRNA guanine => S-Adenosyl-homocysteine + tRNA containing N7-methylguanine | cytosol | 2.1.1.33 | - | -
rxn11663: 4-(phosphonooxy)threonine:NAD oxidoreductase | NAD + 4-(Phosphonooxy)-threonine <=> NADH + CO2 + 3-Amino-2-oxopropyl phosphate | cytosol | 1.1.1.262 | - | -
rxn12218: ferrochelatase | Fe2+ + Protoporphyrin <=> Heme + 2 H+ | cytosol | - | - | -
rxn12778: adenine phosphoribosyltransferase | PPi + AICAR <=> PRPP + C04051 | cytosol | 2.4.2.7 | - | -
rxn13420: 3-Hydroxybutyryl-CoA-hydratase | H2O + Crotonyl-CoA <=> 3-Hydroxybutyryl-CoA | cytosol | - | - | -
rxn13421: 3-Hydroxybutyryl-CoA-reductase | NAD + 3-Hydroxybutyryl-CoA <=> NADH + H+ + Acetoacetyl-CoA | cytosol | - | - | -
rxn13705: ferredoxin-NADP reductase | NADP + H+ + ferrodoxin (reduced form 4:2) <=> NADPH + ferrodoxin (oxidized form 4:2) | cytosol | 1.18.1.2 | - | -
rxn13741: proline oxidase | L-Proline + Ubiquinone-8 => H+ + 1-Pyrroline-5-carboxylate + Ubiquinol-8 | cytosol | 1.5.1.2 | - | -
rxn13906: Spermidine dehydrogenase | 4-Aminobutanal + 1,3-Propanediamine + FADH2 => H2O + FAD + Spermidine | cytosol | - | - | -
rxn13936: Peptidoglycan subunit synthesis | 2 Undecaprenyl-diphospho-N-acetylmuramoyl--N-acetylglucosamine-L-ala-D-glu-meso-2-6-diaminopimeloyl-D-ala-D-ala => 2 H+ + 2 Bactoprenyl diphosphate + two linked disacharide pentapeptide murein units (uncrosslinked, middle of chain) | cytosol | - | - | -
rxn14093: ATP:N-acetyl-D-hexosamine 1-phosphotransferase | ATP + N-Acetyl-D-hexosamine <=> ADP + N-Acetyl-alpha-D-hexosamine 1-phosphate | cytosol | 2.7.1.162 | - | -
rxn14132: [enzyme]-S-sulfanylcysteine:tRNA-uridine sulfurtransferase(ATP-hydrolysing) | ATP + tRNA uridine + C15812 <=> PPi + AMP + C15811 + tRNA containing s2U | cytosol | 2.8.1.4 | - | -